Cardiolipin Biosynthesis CL(8:0/a-15:0/i-15:0/17:0) (PW365110)

Organism: Homo sapiens
Category: Metabolic

Summary:
Cardiolipin (CL) is an important component of the inner mitochondrial membrane where it constitutes about 20% of the total lipid composition. It is essential for the optimal function of numerous enzymes that are involved in mitochondrial energy metabolism (Wikipedia). Cardiolipin biosynthesis occurs mainly in the mitochondria, but there also exists an alternative synthesis route for CDP-diacylglycerol that takes place in the endoplasmic reticulum. This second route may supplement this pathway. All membrane-localized enzymes are coloured dark green in the image. First, dihydroxyacetone phosphate (or glycerone phosphate) from glycolysis is used by the cytosolic enzyme glycerol-3-phosphate dehydrogenase [NAD(+)] to synthesize sn-glycerol 3-phosphate. Second, the mitochondrial outer membrane enzyme glycerol-3-phosphate acyltransferase esterifies an acyl-group to the sn-1 position of sn-glycerol 3-phosphate to form 1-acyl-sn-glycerol 3-phosphate (lysophosphatidic acid or LPA). Third, the enzyme 1-acyl-sn-glycerol-3-phosphate acyltransferase converts LPA into phosphatidic acid (PA or 1,2-diacyl-sn-glycerol 3-phosphate) by esterifying an acyl-group to the sn-2 position of the glycerol backbone. PA is then transferred to the inner mitochondrial membrane to continue cardiolipin synthesis. Fourth, magnesium-dependent phosphatidate cytidylyltransferase catalyzes the conversion of PA into CDP-diacylglycerol. Fifth, CDP-diacylglycerol--glycerol-3-phosphate 3-phosphatidyltransferase synthesizes phosphatidylglycerophosphate (PGP). Sixth, phosphatidylglycerophosphatase and protein-tyrosine phosphatase dephosphorylates PGP to form phosphatidylglycerol (PG). Last, cardiolipin synthase catalyzes the synthesis of cardiolipin by transferring a phosphatidyl group from a second CDP-diacylglycerol to PG. It requires a divalent metal cation cofactor.

Reactions among these elements:
1. Dihydroxyacetone phosphate + NADH => Glycerol 3-phosphate + NAD; catalysed by Glycerol-3-phosphate dehydrogenase [NAD(+)], cytoplasmic (GPD1)
2. Octanoyl-CoA + Glycerol 3-phosphate => Coenzyme A + LysoPA(8:0/0:0); catalysed by Glycerol-3-phosphate acyltransferase (GPAM)
3. LysoPA(8:0/0:0) + Anteisopentadecanoyl-CoA => Coenzyme A + PA(8:0/a-15:0); catalysed by 1-Acyl-sn-glycerol-3-phosphate acyltransferase epsilon

Proteins:
Glycerol-3-phosphate dehydrogenase [NAD(+)], cytoplasmic (GPD1, P21695); 1-Acyl-sn-glycerol-3-phosphate acyltransferase epsilon (AGPAT5, Q9NUQ2); Phosphatidate cytidylyltransferase 2 (CDS2, O95674); CDP-diacylglycerol--glycerol-3-phosphate 3-phosphatidyltransferase, mitochondrial (PGS1, Q32NB8); Phosphatidylglycerophosphatase and protein-tyrosine phosphatase 1 (PTPMT1, Q8WUK0); Cardiolipin synthase (CRLS1, Q9UJA2); Glycerol-3-phosphate acyltransferase

Genes in the diagram:
GPAM

Metabolites:
Anteisopentadecanoyl-CoA; Coenzyme A; Cytidine monophosphate; Cytidine triphosphate; Dihydroxyacetone phosphate; Glycerol 3-phosphate; Hydrogen Ion; LysoPA(8:0/0:0); NAD; NADH; Octanoyl-CoA; PA(8:0/a-15:0); PG(16:0/16:0); Phosphate; Pyrophosphate; Water

References:
PMID 16678169, PMID 21173190, PMID 22409430, PMID 16460752